Vitamin A metabolism in Enterococcus faecalis T8
Subsystem of AGORA2 Enterococcus faecalis T8, a genome-scale metabolic model of Enterococcus faecalis T8, version 2.01. It holds 5 reactions and 9 genes.

- beta-carotene + O2 -> 2 All-trans-Retinal in the cytosol. Beta-Carotene Dioxygenase (EC 1.13.11.63, 1.14.99.36), encoded by WP_002388253.1. Rhea 32890; KEGG R00032; MetaNetX MNXR96222.
- NAD+ + All-trans-Retinol <-> H+ + NADH + All-trans-Retinal in the cytosol. Retinol Dehydrogenase (All-Trans) (EC 1.1.1.1, 1.1.1.105), encoded by WP_002363992.1 or WP_002388614.1 or EFYG_RS14235 or EFYG_RS08970. Rhea 21287; KEGG R02124; MetaNetX MNXR103439.
- All-trans-Retinol <-> 11-cis-retinol in the cytosol. Retinol Isomerase (11-Cis) (EC 5.2.1.7), encoded by WP_002362045.1 or WP_002362847.1. MetaNetX MNXR104002.
- Palmitoyl-CoA (n-C16:0CoA) + 11-cis-retinol <-> 11-Cis-Retinyl-Palmitate + CoA in the cytosol. Long-Chain-Alcohol O-Fatty-Acyltransferase (EC 2.3.1.75, 2.3.1.76, 2.3.1.135), encoded by WP_002355836.1 or EFYG_RS14000. KEGG R08381.
- Acyl coenzyme A + All-trans-Retinol <-> Retinyl Ester + CoA + H+ in the cytosol. Acyl-CoA:retinol O-acyltransferase, encoded by WP_002355836.1 or EFYG_RS14000.